5-aminoimidazole ribonucleotide biosynthesis II in Streptococcus vestibularis ATCC 49124
Subsystem of Generated by homology with MetaCyc database (JunGeng/Microbiota-D3), a genome-scale metabolic model of Streptococcus vestibularis ATCC 49124. It holds 3 reactions and 3 genes.

1. phosphoribosylaminemdashglycine ligase;phosphoribosylglycinamidine synthetase;phosphoribosylglycinamide ligase (GLYRIBONUCSYN-RXN), EC 6.3.4.13
   5-phospho-beta-D-ribosylamine + ATP + glycine → N1-(5-phospho-beta-D-ribosyl)glycinamide + ADP + H+ + phosphate  (system)
   Genes: WP_003098266.1
   Rhea 17453; KEGG R04144

2. phosphoribosylformylglycinamidine cyclo-ligase;phosphoribosylformylglycinamide cyclo-ligase;phosphoribosylaminoimidazole synthetase (AIRS-RXN), EC 6.3.3.1
   2-(formamido)-N1-(5-phospho-beta-D-ribosyl)acetamidine + ATP → 5-amino-1-(5-phospho-beta-D-ribosyl)imidazole + ADP + H+ + phosphate  (system)
   Genes: WP_037621852.1
   Rhea 23033; KEGG R04208

3. amidophosphoribosyltransferase;phosphoribosylpyrophosphate amidotransferase (PRPPAMIDOTRANS-RXN), EC 2.4.2.14
   5-phospho-beta-D-ribosylamine + L-glutamate + diphosphate ⇌ L-glutamine + 5-phospho-alpha-D-ribose 1-diphosphate + H2O  (system)
   Genes: WP_003098250.1
   Rhea 14908; KEGG R01072